One subsystem of Model Exported from COBRA Toolbox (emilpaulitz/PCM), a genome-scale metabolic model of an organism or community that the file does not name: 26 reactions and 32 genes.

reaction | equation | compartment | EC | gene rule | PMID
chlorophyllide-a:NADP+ oxidoreductase | NADPH + Divinyl chlorophyllide a <=> NADP+ + H+, proton + Chlorophyllide a | chloroplast | 1.3.1.75 | LOC115722333 | -
Chlorophyllide-a:NADP+ 7,8-oxidoreductase | NADP+ + Chlorophyllide a <=> NADPH + H+, proton + Protochlorophyllide | chloroplast | 1.3.1.33 | LOC115706229 or lcl_NC_044371.1_prot_XP_030489666.1_3151 | -
L-glutamate-semialdehyde: NADP+ oxidoreductase(L-glutamyl-tRNA(Glu)-forming) | NADPH + H+, proton + L-Glutamyl-tRNA(Glu) <=> NADP+ + tRNA(Glu) + S-4-Amino-5-oxopentanoate | chloroplast | 1.2.1.70 | LOC115719658 | -
(S)-4-Amino-5-oxopentanoate 4,5-aminomutase | S-4-Amino-5-oxopentanoate => 5-Aminolevulinate | chloroplast | 5.4.3.8 | lcl_NC_044372.1_prot_XP_030493923.1_713 | -
porphobilinogen synthase | 2 5-Aminolevulinate => 2 H2O, water + H+, proton + Porphobilinogen | chloroplast | 4.2.1.24 | LOC115707736 or lcl_NC_044370.1_prot_XP_030491637.1_1963 | -
uroporphyrinogen I synthetase d0 | H2O, water + 4 Porphobilinogen => 4 Ammonia + Hydroxymethylbilane | chloroplast | 2.5.1.61 | LOC115722324 | -
URO-synthase_d0 | Hydroxymethylbilane <=> H2O, water + Uroporphyrinogen_III | chloroplast | 4.2.1.75 | - | -
Mg-protoporphyrin IX magnesio-lyase d0 | H2O, water + Adenosine 5-triphosphate + Magnesium_cation + Protoporphyrin <=> Adenosine 5-diphosphate + Orthophosphate + 3 H+, proton + Magnesium_protoporphyrin | chloroplast | 6.6.1.1 | (lcl_NC_044375.1_prot_XP_030503195.1_1765 and lcl_NC_044378.1_prot_XP_030480207.1_860 and lcl_NC_044372.1_prot_XP_030493986.1_2619) or (lcl_NC_044375.1_prot_XP_030503195.1_1765 and lcl_NC_044372.1_prot_XP_030493986.1_2619 and lcl_NC_044378.1_prot_XP_030480207.1_860) | -
chlorophyllide-a:NADP+ 7,8-oxidoreductase | NADP+ + Divinyl chlorophyllide a <=> NADPH + 3 H+, proton + Divinylprotochlorophyllide | chloroplast | 1.3.1.33 | LOC115706229 or lcl_NC_044371.1_prot_XP_030489666.1_3151 | -
chlorophyllide-a:NADP+ oxidoreductase | NADPH + H+, proton + Divinylprotochlorophyllide => NADP+ + Protochlorophyllide | chloroplast | 1.3.1.75 | LOC115722333 | -
uroporphyrinogen III decarboxylase d0 | 4 H+, proton + Uroporphyrinogen_III => 4 CO2, carbon dioxide + Coproporphyrinogen_III | chloroplast | 4.1.1.37 | LOC115697867 or LOC115706149 or lcl_NC_044371.1_prot_XP_030489547.1_695 | -
coproporphyrinogen III oxidase d0 | O2, oxygen + 2 H+, proton + Coproporphyrinogen_III => 2 H2O, water + 2 CO2, carbon dioxide + Protoporphyrinogen_IX | chloroplast | 1.3.3.3 | LOC115699003 or lcl_NC_044379.1_prot_XP_030482072.1_1653 | -
7-hydroxymethyl chlorophyll a reductase | 2 H+, proton + 2 Reduced ferredoxin + 7(1)-Hydroxychlorophyll_a <=> H2O, water + 2 Oxidized ferredoxin + [PR010401] Chlorophyll_a | chloroplast | 1.17.7.2 | lcl_NC_044376.1_prot_XP_030508670.1_363 | -
Fe(II):oxygen oxidoreductase; | O2, oxygen + 4 H+, proton + 4 Fe2+ <=> 2 H2O, water + 4 Fe3+ | chloroplast | 1.16.3.1 | LOC115706867 or LOC115706954 | -
chlorophyll synthase | H+, proton + Chlorophyllide a + [PR010401] Phytyl_diphosphate <=> Diphosphate, Pyrophosphate + [PR010401] Chlorophyll_a | chloroplast | 2.5.1.62 | LOC115697046 or lcl_NC_044378.1_prot_XP_030479806.1_411 | -
chlorophyll synthase | 2 H+, proton + [PR010401] Phytyl_diphosphate + Chlorophyllide_b <=> Diphosphate, Pyrophosphate + [PR010401] Chlorophyll_b | chloroplast | 2.5.1.62 | LOC115697046 or lcl_NC_044378.1_prot_XP_030479806.1_411 | -
chlorophyllide b reductase d0 | NAD+ + 7(1)-Hydroxychlorophyll_a <=> NADH + [PR010401] Chlorophyll_b | chloroplast | 1.1.1.294 | LOC115705519 or LOC115705686 or LOC115705760 | -
chlorophyllide b reductase d0 | NADP+ + 7(1)-Hydroxychlorophyll_a <=> NADPH + [PR010401] Chlorophyll_b | chloroplast | 1.1.1.294 | LOC115705519 or LOC115705686 or LOC115705760 | -
protoporphyrinogen-IX:oxygen oxidoreductase | 3 O2, oxygen + Protoporphyrinogen_IX => 3 Hydrogen peroxide + Protoporphyrin | chloroplast | 1.3.3.4 | LOC115713909 or lcl_NC_044370.1_prot_XP_030498286.1_1029 | -
magnesium-protoporphyrin IX monomethyl ester (oxidative) cyclase | NADPH + O2, oxygen + H+, proton + Magnesium protoporphyrin monomethyl ester => H2O, water + NADP+ + 13(1)-Hydroxy-magnesium-protoporphyrin IX 13-monomethyl ester | chloroplast | 1.14.13.81 | LOC115724169 or lcl_NC_044376.1_prot_XP_030509499.1_2714 | -
magnesium-protoporphyrin IX monomethyl ester (oxidative) cyclase | NADPH + O2, oxygen + H+, proton + 13(1)-Hydroxy-magnesium-protoporphyrin IX 13-monomethyl ester => 2 H2O, water + NADP+ + 13(1)-Oxo-magnesium-protoporphyrin IX 13-monomethyl ester | chloroplast | 1.14.13.81 | LOC115724169 or lcl_NC_044376.1_prot_XP_030509499.1_2714 | -
magnesium-protoporphyrin IX monomethyl ester (oxidative) cyclase | NADPH + O2, oxygen + 13(1)-Oxo-magnesium-protoporphyrin IX 13-monomethyl ester => 2 H2O, water + NADP+ + Divinylprotochlorophyllide | chloroplast | 1.14.13.81 | LOC115724169 or lcl_NC_044376.1_prot_XP_030509499.1_2714 | -
chlorophyllide b reductase d0 | NAD+ + 7(1)-Hydroxychlorophyllide_a <=> NADH + H+, proton + Chlorophyllide_b | chloroplast | 1.1.1.294 | LOC115705519 or LOC115705686 or LOC115705760 | -
chlorophyllide b reductase d0 | NADP+ + 7(1)-Hydroxychlorophyllide_a <=> NADPH + H+, proton + Chlorophyllide_b | chloroplast | 1.1.1.294 | LOC115705519 or LOC115705686 or LOC115705760 | -
S-adenosyl-L-methionine:magnesium-protoporphyrin-IX O-methyltransferase | S-Adenosylmethionine + Magnesium_protoporphyrin <=> Adenosylhomocysteine + Magnesium protoporphyrin monomethyl ester | chloroplast | 2.1.1.11 | LOC115705677 or LOC115706892 or lcl_NC_044371.1_prot_XP_030488936.1_2528 or lcl_NC_044371.1_prot_XP_030490514.1_2513 | -
glutamate-tRNA synthetase | Adenosine 5-triphosphate + Glutamate + tRNA(Glu) => Diphosphate, Pyrophosphate + Adenosine 5-monophosphate + L-Glutamyl-tRNA(Glu) | chloroplast | 6.1.1.17 | - | -

Subsystem: porphyrin and chlorophyll metabolism